1460650.0 (lanl/friendlyNets): Exchange and demand reactions
Organism: Bacillus sp. JCM 19056
113 reactions.

Boundary reactions, extracellular space, both ways: H+; Fumarate; Nitrite; Succinate; L-methionine R-oxide; Pb; ARSENOBETAINE; PPi; Salicin; L-Proline; Na+; Cd2+; Cbl; D-Gulitol; GLUM; D-Fructose; Ca2+; Cu2+; Glycerol-3-phosphate; L-Arabinose; D-Mannitol; chromate; Cys-Gly; (R)-3-Hydroxybutanoate; NH3; Sorbitol; L-Arginine; Ornithine; Ni2+; hexanesulfonate; Maltose; Glycerol; Phosphate; GABA; L-Methionine; Citrate; Choline sulfate; Zn2+; Choline; fe3; D-Glucose; Deoxycytidine; Sucrose; ethanesulfonate; Dulcose; Xylose; Ferrichrome; D-Methionine; L-Aspartate; N-Acetyl-D-glucosamine; Butyro-betaine; Gly-Cys; Ursin; LACT; XAN; Allantoin; Riboflavin; Heme; Galactose; Cytosine; L-Glutamine; D-Galactonate; L-Malate; D-Mannose; L-Lactate; Isethionate; butanesulfonate; L-Lysine; BET; K+; L-Tryptophan; Formate; Sulfate; Mn2+; Co2+; L-Methionine S-oxide; 2-Oxoglutarate; Hg2+; D-Malate; Fe(III)dicitrate; Nitrate; TRHL; L-Glutamate; D-Ribose; HYXN; crotonobetaine; Sulfoacetate; Mg; H2S2O3; BIOT; Vitamin B12; methanesulfonate; Uracil; Thiamin; CELB; L-Inositol; L-Cystine; Calomide; Ala-Ala; N-Acetylmuramate; Arsenite; H2O; O2; CO2; Enterobactin; Fe-enterochlin.

Boundary reactions, cytosol, leaves the system: S-Adenosyl-4-methylthio-2-oxobutanoate; Biomass; glycogen(n-1).

Boundary reactions, extracellular space, enters the system: Glycogen; Cl-; Fe2+; 1,2-Diacyl-sn-glycerol dioctadecanoyl.